One subsystem of AGORA2 Blautia torques ERR1022404, a genome-scale metabolic model of Blautia torques ERR1022404, version 2.01: 7 reactions and 14 genes.

1. N-acetylglutamate synthase, EC 2.3.1.1
   Acetyl-CoA + L-glutamate => N-acetyl-L-glutamate(2-) + Coenzyme A + proton  (cytosol)
   Genes: ERR1022404.contigs.RAST.CDS.4136 or ERR1022404.contigs.RAST.CDS.1806

2. Acetylornithine deacetylase, reversible, EC 3.5.1.14, 3.5.1.16
   N(2)-acetyl-L-ornithine + Water <=> Acetate + Ornithine  (cytosol)
   Genes: ERR1022404.contigs.RAST.CDS.6147 or ERR1022404.contigs.RAST.CDS.5221 or ERR1022404.contigs.RAST.CDS.3891

3. ornithine carbamoyltransferase, EC 2.1.3.3
   Carbamoyl phosphate + Ornithine <=> L-citrulline + proton + hydrogenphosphate  (cytosol)
   Genes: ERR1022404.contigs.RAST.CDS.5222 or ERR1022404.contigs.RAST.CDS.1810 or ERR1022404.contigs.RAST.CDS.5670 or ERR1022404.contigs.RAST.CDS.749

4. Ornithine Decarboxylase, EC 4.1.1.17
   proton + Ornithine => Carbon dioxide + Putrescine  (cytosol)
   Genes: ERR1022404.contigs.RAST.CDS.4885

5. Spermidine Synthase, EC 2.5.1.16
   S-Adenosylmethioninamine + Putrescine => 5-Methylthioadenosine + proton + Spermidine  (cytosol)
   Genes: ERR1022404.contigs.RAST.CDS.3047 or ERR1022404.contigs.RAST.CDS.4837

6. N-acetyl-g-glutamyl-phosphate reductase, EC 1.2.1.38
   2-acetamido-5-oxopentanoate + Nicotinamide adenine dinucleotide phosphate + hydrogenphosphate <=> N-acetyl-L-gamma-glutamyl phosphate(3-) + proton + Nicotinamide adenine dinucleotide phosphate - reduced  (cytosol)
   Genes: ERR1022404.contigs.RAST.CDS.1805 or ERR1022404.contigs.RAST.CDS.4138

7. L-Glutamate 5-Semialdehyde Dehydratase (Spontaneous)
   L-Glutamate 5-semialdehyde => 1-Pyrroline-5-carboxylate + Water + proton  (cytosol)

Genes: ERR1022404.contigs.RAST.CDS.4136, ERR1022404.contigs.RAST.CDS.1806, ERR1022404.contigs.RAST.CDS.6147, ERR1022404.contigs.RAST.CDS.5221, ERR1022404.contigs.RAST.CDS.3891, ERR1022404.contigs.RAST.CDS.1805, ERR1022404.contigs.RAST.CDS.4138, ERR1022404.contigs.RAST.CDS.5222, ERR1022404.contigs.RAST.CDS.1810, ERR1022404.contigs.RAST.CDS.5670, ERR1022404.contigs.RAST.CDS.749, ERR1022404.contigs.RAST.CDS.4885, ERR1022404.contigs.RAST.CDS.3047, ERR1022404.contigs.RAST.CDS.4837

Subsystem: Urea cycle